Valine, leucine and isoleucine degradation in Lactobacillus johnsonii
Subsystem of Lactobacillus johnsonii strain UMNLJ21 (Tjmoutinho/Lactobacillus), a genome-scale metabolic model of Lactobacillus johnsonii. It holds 3 reactions and 1 gene.
The model file names no subsystems; reactions are grouped by the subsystem or pathway that their identifiers have in BiGG, VMH, KEGG or MetaCyc, so a group may be only a fragment of its pathway.

1. acetyl-CoA:propanoyl-CoA 2-C-acetyltransferase, EC 2.3.1.16, 2.3.1.9
   Acetyl-CoA + Propionyl-CoA <-> CoA + 2-Methylacetoacetyl-CoA  (cytosol)
   Genes: 33959_._307_._peg_._525

2. L-Leucine:2-oxoglutarate aminotransferase, EC 2.6.1.42, 2.6.1.6, 2.6.1.67
   2-Oxoglutarate + L-Leucine -> L-Glutamate + 4MOP  (cytosol)

3. L-Isoleucine:2-oxoglutarate aminotransferase, EC 2.6.1.42
   2-Oxoglutarate + L-Isoleucine -> L-Glutamate + 3MOP  (cytosol)